v4.1.2 (Halion1/dFBA-Y.lipo): Lysine degradation
Organism: Yarrowia lipolytica
18 reactions and 18 genes.

1. acetyl-CoA C-acetyltransferase, EC 2.3.1.9
   2 acetyl-CoA → acetoacetyl-CoA + coenzyme A  (cytoplasm)
   Genes: YALI0B08536g or YALI0E11099g

2. acetyl-CoA C-acetyltransferase, EC 2.3.1.9
   2 acetyl-CoA → acetoacetyl-CoA + coenzyme A  (mitochondrion)
   Genes: YALI0B08536g or YALI0E11099g

3. aldehyde dehydrogenase (acetylaldehyde, NAD), EC 1.2.1.5
   acetaldehyde + H2O + NAD → acetate + 2 H+ + NADH  (mitochondrion)
   Genes: YALI0C03025g or YALI0D07942g or YALI0E00264g or YALI0F04444g
   Evidence: PMID 15256563
   Note: Reaction included due to orthology with S. cerevisiae gene, added by getModelFromHomology

4. aldehyde dehydrogenase (acetylaldehyde, NADP), EC 1.2.1.5
   acetaldehyde + H2O + NADP(+) → acetate + 2 H+ + NADPH  (mitochondrion)
   Genes: YALI0C03025g or YALI0D07942g or YALI0E00264g or YALI0F04444g
   Evidence: PMID 15256563
   Note: Reaction included due to orthology with S. cerevisiae gene, added by getModelFromHomology

5. aldehyde dehydrogenase (indole-3-acetaldehyde, NAD), EC 1.2.1.5
   H2O + indol-3-ylacetaldehyde + NAD → 2 H+ + indole-3-acetate + NADH  (mitochondrion)
   Genes: YALI0C03025g or YALI0D07942g or YALI0E00264g or YALI0F04444g
   Note: Reaction included due to orthology with S. cerevisiae gene, added by getModelFromHomology

6. aldehyde dehydrogenase (indole-3-acetaldehyde, NADP), EC 1.2.1.5
   H2O + indol-3-ylacetaldehyde + NADP(+) → 2 H+ + indole-3-acetate + NADPH  (mitochondrion)
   Genes: YALI0C03025g or YALI0D07942g or YALI0E00264g or YALI0F04444g
   Evidence: PMID 9675847
   Note: Reaction included due to orthology with S. cerevisiae gene, added by getModelFromHomology

7. Aminobutyraldehyde dehydrogenase, EC 1.2.1.5
   4-aminobutanal + H2O + NAD → gamma-aminobutyrate + 2 H+ + NADH  (mitochondrion)
   Genes: YALI0C03025g or YALI0D07942g or YALI0E00264g or YALI0F04444g

8. saccharopine dehydrogenase (NADP, L-glutamate forming), EC 1.5.1.10
   H+ + L-allysine + L-glutamate + NADPH → H2O + L-saccharopine + NADP(+)  (cytoplasm)
   Genes: YALI0D22891g
   Evidence: PMID 3123231
   Note: Reaction included due to orthology and bidirectional BLAST with S. cerevisiae gene, added by getModelFromHomology

9. saccharopine dehydrogenase (NAD, L-lysine forming), EC 1.5.1.7
   H2O + L-saccharopine + NAD → 2-oxoglutarate + H+ + L-lysine + NADH  (cytoplasm)
   Genes: YALI0B15444g
   Evidence: PMID 3928261
   Note: Reaction included due to orthology and bidirectional BLAST with S. cerevisiae gene, added by getModelFromHomology

10. aldehyde dehydrogenase (acetaldehyde, NADP), EC 1.2.1.4
   acetaldehyde + H2O + NADP(+) → acetate + 2 H+ + NADPH  (cytoplasm)
   Genes: YALI0C03025g or YALI0D07942g or YALI0E00264g or YALI0F04444g
   Evidence: PMID 15256563
   Note: Reaction included due to orthology with S. cerevisiae gene, added by getModelFromHomology

11. aldehyde dehydrogenase (indole-3-acetaldehyde, NADP), EC 1.2.1.4
   H2O + indol-3-ylacetaldehyde + NADP(+) → 2 H+ + indole-3-acetate + NADPH  (cytoplasm)
   Genes: YALI0C03025g or YALI0D07942g or YALI0E00264g or YALI0F04444g
   Note: Reaction included due to orthology with S. cerevisiae gene, added by getModelFromHomology

12. succinate-semialdehyde dehydrogenase (NADP), EC 1.2.1.16
   H2O + NADP(+) + succinic semialdehyde → 2 H+ + NADPH + succinate  (cytoplasm)
   Genes: YALI0F26191g
   Evidence: PMID 11031268
   Note: Reaction included due to bidirectional BLAST with S. cerevisiae gene, added by getModelFromHomology

13. 2-oxoadipate dehydrogenase, EC 1.3.8.6
   2-oxoadipic acid + coenzyme A + NAD → carbon dioxide + NADH + glutaryl-CoA  (mitochondrion)
   Genes: YALI0F23749g
   Note: Manual curation from iYali4

14. crotonyl-CoA hydratase, EC 4.2.1.17
   H2O + crotonoyl-CoA ⇌ (S)-3-hydroxybutanoyl-CoA  (mitochondrion)
   Genes: YALI0B10406g
   Note: Manual curation from iYali4

15. (S)-3-Hydroxybutanoyl-CoA oxidoreductase, EC 1.1.1.35
   NAD + (S)-3-hydroxybutanoyl-CoA → acetoacetyl-CoA + H+ + NADH  (mitochondrion)
   Genes: YALI0C08811g
   Note: Manual curation from iYali4

16. glycine-cleavage complex (lipoamide), EC 1.2.4.2, 1.4.4.2, 1.8.1.4, 2.1.2.10, 2.3.1.61
   dihydrolipoamide + NAD → H+ + lipoamide + NADH  (mitochondrion)
   Genes: YALI0E00242g and YALI0F02849g and YALI0D20768g and YALI0A09856g
   Note: Reaction included due to orthology and bidirectional BLAST with S. cerevisiae gene, added by getModelFromHomology, manual curated grRules

17. oxoglutarate dehydrogenase (lipoamide), EC 1.2.4.2, 1.8.1.4, 2.3.1.61
   2-oxoglutarate + H+ + lipoamide → carbon dioxide + S(8)-succinyldihydrolipoamide  (mitochondrion)
   Genes: YALI0E16929g and YALI0D20768g and YALI0E33517g
   Evidence: PMID 10224250
   Note: Reaction included due to bidirectional BLAST with S. cerevisiae gene, added by getModelFromHomology

18. oxoglutarate dehydrogenase (dihydrolipoamide S-succinyltransferase), EC 1.2.4.2, 1.8.1.4, 2.3.1.61
   coenzyme A + S(8)-succinyldihydrolipoamide → dihydrolipoamide + succinyl-CoA  (mitochondrion)
   Genes: YALI0E16929g and YALI0D20768g and YALI0E33517g
   Evidence: PMID 2178788
   Note: Reaction included due to bidirectional BLAST with S. cerevisiae gene, added by getModelFromHomology

Genes: YALI0B08536g, YALI0E11099g, YALI0C03025g, YALI0D07942g, YALI0E00264g, YALI0F04444g, YALI0E00242g, YALI0F02849g, YALI0D20768g, YALI0A09856g, YALI0E16929g, YALI0E33517g, YALI0B15444g, YALI0D22891g, YALI0F26191g, YALI0F23749g, YALI0B10406g, YALI0C08811g